One subsystem of 1_BLASTP (AuReMe/MeneVal), a genome-scale metabolic model of an organism or community that the file does not name: 3 reactions and 3 genes.
The model file names no subsystems; reactions are grouped by the subsystem or pathway that their identifiers have in BiGG, VMH, KEGG or MetaCyc, so a group may be only a fragment of its pathway.

1. luteolin triglucoronide β-glucuronidase
   H2O + luteolin 7-O-[β-D-glucosyluronate-(1,2)-β-D-glucosiduronate]-4'-O-β-D-glucosiduronate => β-D-glucuronate + luteolin 7-O-β-D-diglucuronide  (cytosol)
   Genes: c2009

2. luteolin-7-O-diglucuronide peroxidase
   hydrogen peroxide + 2 luteolin 7-O-β-D-diglucuronide => 2 H2O + 2 a radical of luteolin-7-O-diglucuronide  (cytosol)
   Genes: (c3008) or (c4900)

3. luteolin monoglucuronide β-glucuronidase
   H2O + luteolin 7-O-β-D-glucuronide => β-D-glucuronate + luteolin + H+  (cytosol)
   Genes: c2009

Subsystem: luteolin triglucuronide degradation